# De Novo Triacylglycerol Biosynthesis TG(16:0/22:4(7Z,10Z,13Z,16Z)/24:0) (SMP0018049, PW018924)

Organism: Homo sapiens
Category: Metabolic

## Description
A triglyceride (TG, triacylglycerol, TAG, or triacylglyceride) is an ester derived from glycerol and three fatty acids. Triglycerides are the main constituents of body fat in humans and other animals, as well as vegetable fat. They are also present in the blood to enable the bidirectional transference of adipose fat and blood glucose from the liver, and are a major component of human skin oils. (Wikipedia) De novo biosynthesis of triglycerides is also known as the phosphatidic acid pathway, and it is mainly associated with the liver and adipose tissue. All membrane-localized enzymes are coloured dark green in the image. First, dihydroxyacetone phosphate (or glycerone phosphate) from glycolysis is used by the cytosolic enzyme glycerol-3-phosphate dehydrogenase [NAD(+)] to synthesize sn-glycerol 3-phosphate. Second, the mitochondrial outer membrane enzyme glycerol-3-phosphate acyltransferase esterifies an acyl-group to the sn-1 position of sn-glycerol 3-phosphate to form 1-acyl-sn-glycerol 3-phosphate (lysophosphatidic acid or LPA). The next three steps are localized to the endoplasmic reticulum membrane. The enzyme 1-acyl-sn-glycerol-3-phosphate acyltransferase converts LPA into phosphatidic acid (1,2-diacyl-sn-glycerol 3-phosphate) by esterifying an acyl-group to the sn-2 position of the glycerol backbone. Next, magnesium-dependent phosphatidate phosphatase catalyzes the conversion of phosphatidic acid into diacylglycerol. Last, the enzyme diacylglycerol O-acyltransferase synthesizes triacylglycerol from diacylglycerol and a fatty acyl-CoA.

## Reactions and transport
1. NADH + Dihydroxyacetone phosphate + Hydrogen Ion => NAD + Glycerol 3-phosphate; catalysed by Glycerol-3-phosphate dehydrogenase [NAD(+)], cytoplasmic (GPD1)
2. Palmityl-CoA + Glycerol 3-phosphate => Coenzyme A + LPA(16:0/0:0); catalysed by Glycerol-3-phosphate acyltransferase 1, mitochondrial (GPAM)
3. LPA(16:0/0:0) + Adrenoyl-CoA => Coenzyme A + PA(16:0/22:4(7Z,10Z,13Z,16Z)); catalysed by 1-acyl-sn-glycerol-3-phosphate acyltransferase alpha (AGPAT1)
4. PA(16:0/22:4(7Z,10Z,13Z,16Z)) + Water => DG(16:0/22:4(7Z,10Z,13Z,16Z)/0:0) + Phosphate; catalysed by Phosphatidate phosphatase LPIN1 (LPIN1)
5. Tetracosanoyl-CoA + DG(16:0/22:4(7Z,10Z,13Z,16Z)/0:0) => Coenzyme A + TG(16:0/22:4(7Z,10Z,13Z,16Z)/24:0); catalysed by Diacylglycerol O-acyltransferase 1 (DGAT1)

## Linked pathways
Glycolysis via Dihydroxyacetone phosphate

## Proteins
Glycerol-3-phosphate acyltransferase 1, mitochondrial (GPAM, Q9HCL2); Glycerol-3-phosphate dehydrogenase [NAD(+)], cytoplasmic (GPD1, P21695); 1-acyl-sn-glycerol-3-phosphate acyltransferase alpha (AGPAT1, Q99943); Diacylglycerol O-acyltransferase 1 (DGAT1, O75907); Phosphatidate phosphatase LPIN1 (LPIN1, Q14693)

## Metabolites
Adrenoyl-CoA; Coenzyme A; DG(16:0/22:4(7Z,10Z,13Z,16Z)/0:0); Dihydroxyacetone phosphate; Glycerol 3-phosphate; Hydrogen Ion; LPA(16:0/0:0); NAD; NADH; PA(16:0/22:4(7Z,10Z,13Z,16Z)); Palmityl-CoA; Phosphate; TG(16:0/22:4(7Z,10Z,13Z,16Z)/24:0); Tetracosanoyl-CoA; Water

## References
PMID 18238778, PMID 21873652, PMID 16214399, PMID 8944226, PMID 24549054, PMID 7772607, PMID 14702039, PMID 17974005